acrylate degradation in an organism or community that the file does not name
Subsystem of ecoli_k12_genome (kshitijtandon/fisabio-gapseq-workshop), a genome-scale metabolic model of an organism or community that the file does not name. It holds 10 reactions and 5 genes.

- H2O + 3-Hydroxyisobutyryl-CoA -> 2 H+ + CoA + 3-Hydroxyisobutyrate in the cytosol. 3-Hydroxy-2-methylpropanoyl-CoA hydrolase (EC 3.1.2.4), encoded by NP_415911.1. KEGG R03352; MetaNetX MNXR108112.
- H2O + (S)-3-Hydroxyisobutyryl-CoA -> H+ + CoA + 3-Hydroxyisobutyrate in the cytosol. (S)-3-Hydroxyisobutyryl-CoA hydrolase (EC 3.1.2.4), encoded by NP_415911.1.
- H2O + 3-Hydroxyisobutyryl-CoA -> 2 H+ + CoA + (2R)-3-hydroxy-2-methylpropanoate in the cytosol. 3-Hydroxy-2-methylpropanoyl-CoA hydrolase (EC 3.1.2.4), encoded by NP_415911.1.
- NAD + CoA + 3-Oxopropanoate -> CO2 + NADH + Acetyl-CoA in the cytosol. 3-Oxopropanoate:NAD+ oxidoreductase (decarboxylating, CoA-acetylating) (EC 1.2.1.18), encoded by NP_415903.4. KEGG R00705; MetaNetX MNXR101665.
- NADP + CoA + 3-Oxopropanoate -> CO2 + NADPH + Acetyl-CoA in the cytosol. 3-Oxopropanoate:NADP+ oxidoreductase (decarboxylating, CoA-acetylating) (EC 1.2.1.18), encoded by NP_415903.4. KEGG R00706; MetaNetX MNXR106650.
- NADP + CoA + 3-Oxopropanoate <-> H+ + NADPH + Malonyl-CoA in the cytosol. 3-oxopropanoate:NADP+ oxidoreductase (CoA-malonylating) (EC 1.2.1.18), encoded by NP_415903.4. KEGG R00740; MetaNetX MNXR106663.
- NAD + Hydracrylic acid <-> H+ + NADH + 3-Oxopropanoate in the cytosol. 3-hydroxypropanoate:NAD+ oxidoreductase (EC 1.1.1.59), encoded by NP_414845.1. KEGG R01608; MetaNetX MNXR94902.
- 3-Hydroxypropanoyl-CoA <-> H2O + Acrylyl-CoA in the cytosol. 3-Hydroxypropionyl-CoA hydro-lyase (EC 4.2.1.17), encoded by NP_416843.1 or NP_418288.1. KEGG R03045; MetaNetX MNXR100691.
- H+ + ATP + CoA + Hydracrylic acid -> Phosphate + ADP + 3-Hydroxypropanoyl-CoA in the cytosol. 3-hydroxypropionyl-CoA synthetase (ADP-forming) (EC 3.1.2.4), encoded by NP_415911.1. KEGG R03157; MetaNetX MNXR107991.
- H2O + 3-Hydroxypropanoyl-CoA -> 2 H+ + CoA + Hydracrylic acid in the cytosol. rxn02261 (EC 3.1.2.4), encoded by NP_415911.1. KEGG R03158; MetaNetX MNXR94900.